One subsystem of iFap484 (opencobra/cobratoolbox), a genome-scale metabolic model of an organism or community that the file does not name: 1 reaction.

Boundary reactions, extracellular space, both ways: Fe3+_Fe.

Subsystem: Fe+3/Exchange